Lipids in Comamonas testosteroni TK102
Subsystem of EMBL GEMs Comamonas testosteroni TK102, a genome-scale metabolic model of Comamonas testosteroni TK102. It holds 6 reactions and 6 genes.
The model file names no subsystems; reactions are grouped by the subsystem or pathway that their identifiers have in BiGG, VMH, KEGG or MetaCyc, so a group may be only a fragment of its pathway.

- Acetyl-CoA + Decanoyl CoA <=> 3-Oxododecanoyl-CoA + CoA in the cytosol. Acetyl CoA C acyltransferase  decanoyl CoA (EC 2.3.1.16), encoded by WP_003051067.1.
- Acetyl-CoA + Dodecanoyl CoA n C120CoA <=> 3-Oxotetradecanoyl-CoA + CoA in the cytosol. Acetyl CoA C acyltransferase  dodecanoyl CoA, encoded by WP_003051067.1.
- O2 + 2 2-Methylbutanoyl-CoA => 2 H2O + 2 Trans-2-Methylbut-2-enoyl-CoA in the cytosol. Acyl CoA dehydrogenase  2 methylbutnoyl CoA (EC 1.3.99.2), encoded by WP_043370471.1 or WP_043370808.1.
- NAD+ + Decanoyl CoA <=> Trans-Dec-2-enoyl-CoA + H+ + NADH in the cytosol. Acyl CoA dehydrogenase  decanoyl CoA (EC 1.1.1, 1.3.99.3), encoded by WP_043370527.1 or WP_043373456.1.
- NAD+ + Dodecanoyl CoA n C120CoA <=> H+ + NADH + Trans Dodec 2 enoyl CoA in the cytosol. Acyl CoA dehydrogenase  dodecanoyl CoA, encoded by WP_043370527.1 or WP_043373456.1.
- NAD+ + 3-Hydroxy-2-methylpropanoate => H+ + NADH + S Methylmalonate semialdehyde in the cytosol. 3 hydroxyacyl CoA dehydrogenase, encoded by WP_043376937.1.